Gut microbiome atlas model msp_0216: Steroid hormone biosynthesis
Organism: Odoribacter laneus (metagenomic species pangenome msp_0216)
17 reactions.
The model file names no subsystems; reactions are grouped by the subsystem or pathway that their identifiers have in BiGG, VMH, KEGG or MetaCyc, so a group may be only a fragment of its pathway.

- NADH + H+ + Androstenedione -> NAD + Testosterone in the cytosol. Testosterone:NAD+ oxidoreductase (EC 1.1.1.51, 1.1.1.63, 1.1.1.239), no gene assigned.
- NADPH + H+ + Progesterone -> NADP + 5alpha-Pregnane-3,20-dione in the cytosol. 5alpha-pregnane-3,20-dione:NADP+ 5-oxidoreductase (EC 1.3.1.30), no gene assigned.
- H2O + Dehydroepiandrosterone sulfate -> Sulfate + H+ + DHA in the cytosol. 3beta-Hydroxyandrost-5-en-17-one 3-sulfate sulfohydrolase (EC 3.1.6.2), no gene assigned.
- Sulfate + Cholesterol <-> H2O + Cholesterol sulfate in the cytosol. Cholesterol-sulfate sulfohydrolase (EC 3.1.6.2), no gene assigned.
- Sulfate + Pregnenolone <-> H2O + Pregnenolone sulfate in the cytosol. Pregnenolone-sulfate sulfohydrolase (EC 3.1.6.2), no gene assigned.
- H2O + Estrone 3-sulfate -> Sulfate + H+ + Estrone in the cytosol. Estrone 3-sulfate sulfohydrolase (EC 3.1.6.1), no gene assigned.
- NADH + H+ + Estrone -> NAD + Estradiol in the cytosol. Estradiol-17beta:NAD+ 17-oxidoreductase (EC 1.1.1.51, 1.1.1.62), no gene assigned.
- NADPH + H+ + Estrone -> NADP + Estradiol in the cytosol. Estradiol-17beta:NADP+ 17-oxidoreductase (EC 1.1.1.51, 1.1.1.62), no gene assigned.
- NADH + H+ + Urocortisone -> NAD + Cortolone in the cytosol. Cortolone:NAD+ oxidoreductase (EC 1.1.1.53), no gene assigned.
- NADH + H+ + Urocortisol -> NAD + Cortol in the cytosol. Cortol:NAD+ oxidoreductase (EC 1.1.1.53), no gene assigned.
- NADH + H+ + 5beta-Pregnane-3alpha,21-diol-11,20-dione -> NAD + 3alpha,20alpha,21-Trihydroxy-5beta-pregnane-11-one in the cytosol. 3alpha,20alpha,21-Trihydroxy-5beta-pregnane-11-one:NAD+ (EC 1.1.1.53), no gene assigned.
- NADH + H+ + 3alpha-Hydroxy-5beta-pregnane-20-one -> NAD + Diol in the cytosol. Pregnanediol:NAD+ oxidoreductase (EC 1.1.1.53), no gene assigned.
- NADPH + H+ + DOC <-> NADP + Allopregnane-21-ol-3,20-dione in the cytosol. 5alpha-Dihydrodeoxycorticosterone:NADP+ 5-oxidoreductase (EC 1.3.1.30), no gene assigned.
- NADH + H+ + 16alpha-Hydroxyestrone -> NAD + Estriol in the cytosol. Estriol:NAD+ 17-oxidoreductase (EC 1.1.1.62), no gene assigned.
- NADP + Estriol <-> NADPH + H+ + 16alpha-Hydroxyestrone in the cytosol. Estriol:NADP+ 17-oxidoreductase (EC 1.1.1.62), no gene assigned.
- NADH + H+ + 4-Androsten-11beta-ol-3,17-dione -> NAD + 11beta-Hydroxytestosterone in the cytosol. 11beta,17beta-dihydroxy-4-androsten-3-one:NAD+ 17-oxidoreductase (EC 1.1.1.62), no gene assigned.
- NADP + 11beta-Hydroxytestosterone <-> NADPH + H+ + 4-Androsten-11beta-ol-3,17-dione in the cytosol. 11beta,17beta-dihydroxy-4-androsten-3-one:NADP+ 17-oxidoreductase (EC 1.1.1.62), no gene assigned.